BiGGr 562_29033: Oxidative Phosphorylation
Organism: Escherichia coli (genome 562.29033)
49 reactions and 94 genes.
The model file names no subsystems; reactions are grouped by the subsystem or pathway that their identifiers have in BiGG, VMH, KEGG or MetaCyc, so a group may be only a fragment of its pathway.

1. glycerol-3-phosphate dehydrogenase (ubiquinone-8)
   sn-glycerol 3-phosphate(2-) + ubiquinone-8 -> glycerone phosphate(2-) + ubiquinol-8  (cytosol)
   Genes: (IHPHHPKO_03115 and IHPHHPKO_03114 and IHPHHPKO_03113) or IHPHHPKO_04322

2. gamma-butyrobetainyl-CoA: carnitine CoA transferase, EC 2.8.3.21
   gamma-butyrobetainyl-CoA(3-) + (R)-carnitine <-> (R)-carnitinyl-CoA(3-) + 4-(trimethylammonio)butanoate  (cytosol)
   Genes: IHPHHPKO_00802

3. crotonobetainyl-CoA: carnitine CoA transferase, EC 2.8.3.21
   (R)-carnitine + (E)-4-(trimethylammonio)but-2-enoyl-CoA(3-) <-> (R)-carnitinyl-CoA(3-) + (E)-4-(trimethylammonio)but-2-enoate  (cytosol)
   Genes: IHPHHPKO_00802

4. Carnityl-CoA dehydratse, EC 4.2.1.149
   (R)-carnitinyl-CoA(3-) <-> (E)-4-(trimethylammonio)but-2-enoyl-CoA(3-) + H2O  (cytosol)
   Genes: IHPHHPKO_00800

5. carnitine-CoA racemase, EC 5.1.1
   (R)-carnitinyl-CoA(3-) <-> (S)-carnitinyl-CoA(3-)  (cytosol)
   Genes: IHPHHPKO_00800

6. Crotonobetaine-CoA Ligase
   ATP(4-) + coenzyme A(4-) + (E)-4-(trimethylammonio)but-2-enoate -> ADP(3-) + (E)-4-(trimethylammonio)but-2-enoyl-CoA(3-) + phosphate  (cytosol)
   Genes: IHPHHPKO_00801

7. ATP synthase (four protons for one ATP) (periplasm), EC 3.6.3.14
   ADP(3-) [cytosol] + 4 hydron [periplasm] + phosphate [cytosol] <-> ATP(4-) [cytosol] + H2O [cytosol] + 3 hydron [cytosol]
   Genes: (IHPHHPKO_04659 and IHPHHPKO_04651 and IHPHHPKO_04653 and IHPHHPKO_04655 and IHPHHPKO_04654 and IHPHHPKO_04652 and IHPHHPKO_04658 and IHPHHPKO_04656 and IHPHHPKO_04657) or (IHPHHPKO_04651 and IHPHHPKO_04653 and IHPHHPKO_04655 and IHPHHPKO_04654 and IHPHHPKO_04652 and IHPHHPKO_04658 and IHPHHPKO_04656 and IHPHHPKO_04657)

8. polyphosphate kinase
   ATP(4-) + diphosphate(3-) -> ADP(3-) + triphosphate(4-)  (cytosol)
   Genes: IHPHHPKO_03365

9. polyphosphate kinase
   ATP(4-) + phosphate -> ADP(3-) + diphosphate(3-)  (cytosol)
   Genes: IHPHHPKO_03365

10. D-Carnitine-CoA Ligase
   ATP(4-) + coenzyme A(4-) + (S)-carnitine -> ADP(3-) + (S)-carnitinyl-CoA(3-) + phosphate  (cytosol)
   Genes: IHPHHPKO_00801

11. Carnitine-CoA Ligase
   ATP(4-) + coenzyme A(4-) + (R)-carnitine -> ADP(3-) + (R)-carnitinyl-CoA(3-) + phosphate  (cytosol)
   Genes: IHPHHPKO_00803

12. NADH dehydrogenase (demethylmenaquinone-8 & 0 protons)
   2-demethylmenaquinone-8 + hydron + NADH(2-) -> 2-demethylmenaquinol-8 + NAD(1-)  (cytosol)
   Genes: IHPHHPKO_01943 or IHPHHPKO_01840 or IHPHHPKO_00810 or IHPHHPKO_04629

13. Trimethylamine N-oxide reductase (demethylmenaquinol 8)
   2-demethylmenaquinol-8 + hydron + trimethylamine N-oxide -> 2-demethylmenaquinone-8 + H2O + trimethylammonium  (cytosol)
   Genes: IHPHHPKO_01732 and IHPHHPKO_01733 and IHPHHPKO_01731

14. glycerol-3-phosphate dehydrogenase (demethylmenaquinone-8), EC 1.1.99.5
   2-demethylmenaquinone-8 + sn-glycerol 3-phosphate(2-) -> 2-demethylmenaquinol-8 + glycerone phosphate(2-)  (cytosol)
   Genes: IHPHHPKO_03115 and IHPHHPKO_03114 and IHPHHPKO_03113

15. Dimethyl sulfoxide reductase (Demethylmenaquinol 8)
   2-demethylmenaquinol-8 + dimethyl sulfoxide -> 2-demethylmenaquinone-8 + dimethyl sulfide + H2O  (cytosol)
   Genes: IHPHHPKO_01732 and IHPHHPKO_01733 and IHPHHPKO_01731

16. NADPH Quinone Reductase (2-Demethylmenaquinone-8)
   2-demethylmenaquinone-8 + hydron + NADPH(4-) -> 2-demethylmenaquinol-8 + NADP(3-)  (cytosol)
   Genes: IHPHHPKO_03931

17. Trimethylamine N-oxide reductase (demethylmenaquinol 8) (periplasm)
   2-demethylmenaquinol-8 [cytosol] + hydron [periplasm] + trimethylamine N-oxide [periplasm] -> 2-demethylmenaquinone-8 [cytosol] + H2O [periplasm] + trimethylammonium [periplasm]
   Genes: (IHPHHPKO_01833 and IHPHHPKO_01832) or (IHPHHPKO_02699 and IHPHHPKO_02700)

18. Hydrogenase (Demethylmenaquinone-8: 2 protons) (periplasm), EC 1.18.99.1
   2-demethylmenaquinone-8 [cytosol] + dihydrogen [cytosol] + 2 hydron [cytosol] -> 2-demethylmenaquinol-8 [cytosol] + 2 hydron [periplasm]
   Genes: (IHPHHPKO_01810 and IHPHHPKO_01811 and IHPHHPKO_01809) or (IHPHHPKO_03900 and IHPHHPKO_03903 and IHPHHPKO_03902 and IHPHHPKO_03901)

19. Dimethyl sulfoxide reductase (Demethylmenaquinol 8) (periplasm)
   2-demethylmenaquinol-8 [cytosol] + dimethyl sulfoxide [periplasm] -> 2-demethylmenaquinone-8 [cytosol] + dimethyl sulfide [periplasm] + H2O [periplasm]
   Genes: IHPHHPKO_02699 and IHPHHPKO_02700

20. NADH dehydrogenase (demethylmenaquinone-8 & 3 protons) (periplasm), EC 1.6.5.3
   2-demethylmenaquinone-8 [cytosol] + 4 hydron [cytosol] + NADH(2-) [cytosol] -> 2-demethylmenaquinol-8 [cytosol] + 3 hydron [periplasm] + NAD(1-) [cytosol]
   Genes: IHPHHPKO_03151 and IHPHHPKO_03149 and IHPHHPKO_03156 and IHPHHPKO_03154 and IHPHHPKO_03150 and IHPHHPKO_03160 and IHPHHPKO_03148 and IHPHHPKO_03159 and IHPHHPKO_03155 and IHPHHPKO_03153 and IHPHHPKO_03158 and IHPHHPKO_03152 and IHPHHPKO_03157

21. NAD(P) transhydrogenase (periplasm), EC 1.6.1.1
   2 hydron [periplasm] + NADH(2-) [cytosol] + NADP(3-) [cytosol] -> 2 hydron [cytosol] + NAD(1-) [cytosol] + NADPH(4-) [cytosol]
   Genes: IHPHHPKO_02421 and IHPHHPKO_02422

22. NADH dehydrogenase (menaquinone-8 & 0 protons)
   hydron + menaquinone-8 + NADH(2-) -> menaquinol-8 + NAD(1-)  (cytosol)
   Genes: IHPHHPKO_01943 or IHPHHPKO_04629 or IHPHHPKO_00810 or IHPHHPKO_01840

23. Dimethyl sulfoxide reductase (Menaquinol 8)
   dimethyl sulfoxide + menaquinol-8 -> dimethyl sulfide + H2O + menaquinone-8  (cytosol)
   Genes: (IHPHHPKO_02408 and IHPHHPKO_02409 and IHPHHPKO_02407 and IHPHHPKO_02406) or (IHPHHPKO_01732 and IHPHHPKO_01733 and IHPHHPKO_01731)

24. glycerol-3-phosphate dehydrogenase (menaquinone-8)
   sn-glycerol 3-phosphate(2-) + menaquinone-8 -> glycerone phosphate(2-) + menaquinol-8  (cytosol)
   Genes: IHPHHPKO_03115 and IHPHHPKO_03114 and IHPHHPKO_03113

25. Trimethylamine N-oxide reductase (menaquinol 8)
   hydron + menaquinol-8 + trimethylamine N-oxide -> H2O + menaquinone-8 + trimethylammonium  (cytosol)
   Genes: (IHPHHPKO_01732 and IHPHHPKO_01733 and IHPHHPKO_01731) or (IHPHHPKO_02408 and IHPHHPKO_02409 and IHPHHPKO_02407 and IHPHHPKO_02406)

26. Hydrogenase (menaquinone8: 2 protons) (periplasm)
   dihydrogen [cytosol] + 2 hydron [cytosol] + menaquinone-8 [cytosol] -> 2 hydron [periplasm] + menaquinol-8 [cytosol]
   Genes: (IHPHHPKO_01810 and IHPHHPKO_01811 and IHPHHPKO_01809) or (IHPHHPKO_03900 and IHPHHPKO_03903 and IHPHHPKO_03902 and IHPHHPKO_03901)

27. Trimethylamine N-oxide reductase (menaquinol 8) (periplasm)
   hydron [periplasm] + menaquinol-8 [cytosol] + trimethylamine N-oxide [periplasm] -> H2O [periplasm] + menaquinone-8 [cytosol] + trimethylammonium [periplasm]
   Genes: (IHPHHPKO_01833 and IHPHHPKO_01832) or (IHPHHPKO_02699 and IHPHHPKO_02700)

28. L-Lactate dehydrogenase (menaquinone), EC 1.1.2.3
   (S)-lactate + menaquinone-8 -> menaquinol-8 + pyruvate  (cytosol)
   Genes: (IHPHHPKO_01100 and IHPHHPKO_01102 and IHPHHPKO_01101) or IHPHHPKO_04520

29. Dimethyl sulfoxide reductase (Menaquinol 8) (periplasm)
   dimethyl sulfoxide [periplasm] + menaquinol-8 [cytosol] -> dimethyl sulfide [periplasm] + H2O [periplasm] + menaquinone-8 [cytosol]
   Genes: IHPHHPKO_02699 and IHPHHPKO_02700

30. NADPH Quinone Reductase (Menaquinone-8)
   hydron + menaquinone-8 + NADPH(4-) -> menaquinol-8 + NADP(3-)  (cytosol)
   Genes: IHPHHPKO_03931

31. cytochrome oxidase bd (menaquinol-8: 2 protons) (periplasm)
   2 hydron [cytosol] + menaquinol-8 [cytosol] + 0.5 dioxygen [cytosol] -> H2O [cytosol] + 2 hydron [periplasm] + menaquinone-8 [cytosol]
   Genes: IHPHHPKO_01815 and IHPHHPKO_01816

32. NADH dehydrogenase (menaquinone-8 & 3 protons) (periplasm), EC 1.6.5.3
   4 hydron [cytosol] + menaquinone-8 [cytosol] + NADH(2-) [cytosol] -> 3 hydron [periplasm] + menaquinol-8 [cytosol] + NAD(1-) [cytosol]
   Genes: IHPHHPKO_03151 and IHPHHPKO_03149 and IHPHHPKO_03156 and IHPHHPKO_03154 and IHPHHPKO_03150 and IHPHHPKO_03160 and IHPHHPKO_03148 and IHPHHPKO_03159 and IHPHHPKO_03155 and IHPHHPKO_03153 and IHPHHPKO_03158 and IHPHHPKO_03152 and IHPHHPKO_03157

33. quinol monooxygenase (menaquinol 8)
   menaquinol-8 + 2 dioxygen -> 2 hydron + menaquinone-8 + 2 superoxide  (cytosol)
   Genes: IHPHHPKO_03932

34. nitrite Reductase (NADH), EC 1.7.1.15, 1.7.1.4
   5 hydron + 3 NADH(2-) + nitrite -> 2 H2O + 3 NAD(1-) + ammonium  (cytosol)
   Genes: IHPHHPKO_04264 and IHPHHPKO_04263

35. NAD transhydrogenase, EC 1.6.1.1, 1.6.1.2, 1.6.1.3
   NAD(1-) + NADPH(4-) -> NADH(2-) + NADP(3-)  (cytosol)
   Genes: IHPHHPKO_00218

36. NADH dehydrogenase (ubiquinone-8 )
   hydron + NADH(2-) + ubiquinone-8 -> NAD(1-) + ubiquinol-8  (cytosol)
   Genes: IHPHHPKO_01943 or IHPHHPKO_00810 or IHPHHPKO_04629 or IHPHHPKO_01840

37. NADH dehydrogenase (ubiquinone-8 & 3 protons) (periplasm), EC 1.6.5.3
   4 hydron [cytosol] + NADH(2-) [cytosol] + ubiquinone-8 [cytosol] -> 3 hydron [periplasm] + NAD(1-) [cytosol] + ubiquinol-8 [cytosol]
   Genes: IHPHHPKO_03802

38. cytochrome oxidase bd (ubiquinol-8: 2 protons) (periplasm)
   2 hydron [cytosol] + 0.5 dioxygen [cytosol] + ubiquinol-8 [cytosol] -> H2O [cytosol] + 2 hydron [periplasm] + ubiquinone-8 [cytosol]
   Genes: (IHPHHPKO_01815 and IHPHHPKO_01816) or (IHPHHPKO_01504 and IHPHHPKO_01503 and IHPHHPKO_01505)

39. NADPH Quinone Reductase (Ubiquinone-8)
   hydron + NADPH(4-) + ubiquinone-8 -> NADP(3-) + ubiquinol-8  (cytosol)
   Genes: IHPHHPKO_03931

40. hydrogenase (ubiquinone-8: 2 protons) (periplasm)
   dihydrogen [cytosol] + 2 hydron [cytosol] + ubiquinone-8 [cytosol] -> 2 hydron [periplasm] + ubiquinol-8 [cytosol]
   Genes: (IHPHHPKO_01810 and IHPHHPKO_01811 and IHPHHPKO_01809) or (IHPHHPKO_03900 and IHPHHPKO_03903 and IHPHHPKO_03902 and IHPHHPKO_03901) or (IHPHHPKO_03603 and IHPHHPKO_03604 and IHPHHPKO_03605 and IHPHHPKO_03601 and IHPHHPKO_03602 and IHPHHPKO_03600)

41. cytochrome oxidase bo3 (ubiquinol-8: 4 protons) (periplasm)
   4 hydron [cytosol] + 0.5 dioxygen [cytosol] + ubiquinol-8 [cytosol] -> H2O [cytosol] + 4 hydron [periplasm] + ubiquinone-8 [cytosol]
   Genes: IHPHHPKO_01217 and IHPHHPKO_01216 and IHPHHPKO_01214 and IHPHHPKO_01215

42. formate dehydrogenase (quinone-8) (periplasm)
   formate [periplasm] + 2 hydron [cytosol] + ubiquinone-8 [cytosol] -> CO2 [periplasm] + hydron [periplasm] + ubiquinol-8 [cytosol]
   Genes: (IHPHHPKO_00149 and IHPHHPKO_00151 and IHPHHPKO_00148) or (IHPHHPKO_02328 and IHPHHPKO_02331 and IHPHHPKO_02330)

43. Formate Dehydrogenase (menaquinone-8) (periplasm)
   formate [periplasm] + 2 hydron [cytosol] + menaquinone-8 [cytosol] -> CO2 [periplasm] + hydron [periplasm] + menaquinol-8 [cytosol]
   Genes: (IHPHHPKO_02328 and IHPHHPKO_02331 and IHPHHPKO_02330) or (IHPHHPKO_00149 and IHPHHPKO_00151 and IHPHHPKO_00148)

44. pyruvate oxidase
   H2O + pyruvate + ubiquinone-8 -> acetate + CO2 + ubiquinol-8  (cytosol)
   Genes: IHPHHPKO_01643

45. Glucose dehydrogenase (ubiquinone-8 as acceptor) (periplasm)
   D-glucopyranose [periplasm] + H2O [periplasm] + ubiquinone-8 [cytosol] -> D-gluconate [periplasm] + hydron [periplasm] + ubiquinol-8 [cytosol]
   Genes: IHPHHPKO_00884 or IHPHHPKO_01608

46. L-Lactate dehydrogenase (ubiquinone), EC 1.1.2.3
   (S)-lactate + ubiquinone-8 -> pyruvate + ubiquinol-8  (cytosol)
   Genes: (IHPHHPKO_01102 and IHPHHPKO_01100 and IHPHHPKO_01101) or IHPHHPKO_04520

47. D-lactate dehydrogenase
   (R)-lactate + ubiquinone-8 -> pyruvate + ubiquinol-8  (cytosol)
   Genes: IHPHHPKO_03006

48. quinol monooxygenase (Ubiquinol-8)
   2 dioxygen + ubiquinol-8 -> 2 hydron + 2 superoxide + ubiquinone-8  (cytosol)
   Genes: IHPHHPKO_03932

49. succinate dehydrogenase (irreversible)
   ubiquinone-8 + succinate(2-) -> fumarate(2-) + ubiquinol-8  (cytosol)
   Genes: IHPHHPKO_01492 and IHPHHPKO_01493 and IHPHHPKO_01494 and IHPHHPKO_01495

Genes: IHPHHPKO_03115, IHPHHPKO_03114, IHPHHPKO_03113, IHPHHPKO_04322, IHPHHPKO_01643, IHPHHPKO_01943, IHPHHPKO_01840, IHPHHPKO_00810, IHPHHPKO_04629, IHPHHPKO_02408, IHPHHPKO_02409, IHPHHPKO_02407, IHPHHPKO_02406, IHPHHPKO_01732, IHPHHPKO_01733, IHPHHPKO_01731, IHPHHPKO_00802, IHPHHPKO_00800, IHPHHPKO_00218, IHPHHPKO_04264, IHPHHPKO_04263, IHPHHPKO_02421, IHPHHPKO_02422, IHPHHPKO_01833, IHPHHPKO_01832, IHPHHPKO_02699, IHPHHPKO_02700, IHPHHPKO_04659, IHPHHPKO_04651, IHPHHPKO_04653, IHPHHPKO_04655, IHPHHPKO_04654, IHPHHPKO_04652, IHPHHPKO_04658, IHPHHPKO_04656, IHPHHPKO_04657, IHPHHPKO_00884, IHPHHPKO_01608, IHPHHPKO_01810, IHPHHPKO_01811, IHPHHPKO_01809, IHPHHPKO_03900, IHPHHPKO_03903, IHPHHPKO_03902, IHPHHPKO_03901, IHPHHPKO_01815, IHPHHPKO_01816, IHPHHPKO_01504, IHPHHPKO_01503, IHPHHPKO_01505, IHPHHPKO_01100, IHPHHPKO_01102, IHPHHPKO_01101, IHPHHPKO_04520, IHPHHPKO_03931, IHPHHPKO_03365, IHPHHPKO_03006, IHPHHPKO_03932, IHPHHPKO_03603, IHPHHPKO_03604, IHPHHPKO_03605, IHPHHPKO_03601, IHPHHPKO_03602, IHPHHPKO_03600, IHPHHPKO_01217, IHPHHPKO_01216, IHPHHPKO_01214, IHPHHPKO_01215, IHPHHPKO_01492, IHPHHPKO_01493, IHPHHPKO_01494, IHPHHPKO_01495, IHPHHPKO_03802, IHPHHPKO_03151, IHPHHPKO_03149, IHPHHPKO_03156, IHPHHPKO_03154, IHPHHPKO_03150, IHPHHPKO_03160, IHPHHPKO_03148, IHPHHPKO_03159, IHPHHPKO_03155, IHPHHPKO_03153, IHPHHPKO_03158, IHPHHPKO_03152, IHPHHPKO_03157, IHPHHPKO_00801, IHPHHPKO_00803, IHPHHPKO_00149, IHPHHPKO_00151, IHPHHPKO_00148, IHPHHPKO_02328, IHPHHPKO_02331, IHPHHPKO_02330